One subsystem of Salinibacter ruber DSM 13855 SEED model (ModelSEED/ProjectNotebooks), a genome-scale metabolic model of Salinibacter ruber DSM 13855: 11 reactions and 11 genes.

- 2 5-Aminolevulinate → 2 H2O + H+ + Porphobilinogen in the cytosol. 5-Aminolevulinate hydro-lyase(adding 5-aminolevulinate and (EC 4.2.1.24), encoded by peg.948.
- H2O + 4 Porphobilinogen → 4 NH3 + Hydroxymethylbilane in the cytosol. Porphobilinogen ammonia-lyase (polymerizing) (EC 2.5.1.61), encoded by peg.1467.
- Hydroxymethylbilane ⇌ H2O + UroporphyrinogenIII in the cytosol. Hydroxymethylbilane hydro-lyase(cyclizing) (EC 4.2.1.75), encoded by peg.1466.
- 4 H+ + UroporphyrinogenIII ⇌ 4 CO2 + CoproporphyrinogenIII in the cytosol. Uroporphyrinogen-III carboxy-lyase (EC 4.1.1.37), encoded by peg.1609.
- O2 + 2 H+ + CoproporphyrinogenIII ⇌ 2 H2O + 2 CO2 + ProtoporphyrinogenIX in the cytosol. Coproporphyrinogen:oxygen oxidoreductase(decarboxylating) (EC 1.3.3.3), encoded by peg.1648.
- 3 O2 + 2 ProtoporphyrinogenIX ⇌ 6 H2O + 2 Protoporphyrin in the cytosol. Protoporphyrinogen-IX:oxygen oxidoreductase (EC 1.3.3.4), encoded by peg.1136.
- Protoporphyrin + Fe2+ ⇌ Heme + 2 H+ in the cytosol. Protoporphyrin ferro-lyase (EC 4.99.1.1), encoded by (peg.1647) or (peg.2546).
- 2 S-Adenosyl-L-methionine + CoproporphyrinogenIII ⇌ 2 CO2 + 2 L-Methionine + ProtoporphyrinogenIX + 2 5'-Deoxyadenosine in the cytosol. coproporphyrinogen-III:S-adenosyl-L-methionine (EC 1.3.99.22), encoded by peg.689.
- 4 H+ + UroporphyrinogenI ⇌ 4 CO2 + CoproporphyrinogenI in the cytosol. Uroporphyrinogen I carboxy-lyase (EC 4.1.1.37), encoded by peg.1609.
- NADPH + H+ + L-Glutamyl-tRNA-Glu ⇌ NADP + L-Glutamate1-semialdehyde + tRNA-Glu in the cytosol. L-glutamate-semialdehyde: NADP+ (EC 1.2.1.70), encoded by peg.1468.
- 5-Aminolevulinate ⇌ L-Glutamate1-semialdehyde in the cytosol. (S)-4-Amino-5-oxopentanoate 4,5-aminomutase (EC 5.4.3.8), encoded by peg.1645.

Subsystem: Heme and Siroheme Biosynthesis